A KEGG organism pathway
Organism: Streptomyces gilvosporeus (Prokaryotes > Bacteria > Actinomycetota > Streptomyces) (part 2 of 2)
Derived from the reference map by orthology, which does not show that the pathway is active here.

## Reaction sequence 14
(11) Hydrogenobyrinate a,c diamide => Cob(II)yrinate a,c diamide. Hydrogenobyrinate a,c diamide + Cobalt ion + ATP + H2O <=> Cob(II)yrinate a,c diamide + Orthophosphate + ADP + H+ (R05227, EC 6.6.1.2). Catalysed by cobaltochelatase CobN: B1H19_20640.

## Reaction sequence 15 (genes listed for only part of it)
(1) GTP => 2,5-Diamino-6-(5-phospho-D-ribosylamino)pyrimidin-4(3H)-one. GTP + 4 H2O <=> Formate + 2,5-Diamino-6-(5-phospho-D-ribosylamino)pyrimidin-4(3H)-one + 2 Orthophosphate (R00425, EC 3.5.4.25). Catalysed by GTP cyclohydrolase II: B1H19_07360, B1H19_31135; 3,4-dihydroxy 2-butanone 4-phosphate synthase / GTP cyclohydrolase II: B1H19_07360, B1H19_09210.
(2) 2,5-Diamino-6-(5-phospho-D-ribosylamino)pyrimidin-4(3H)-one => 5-Amino-6-(5'-phosphoribosylamino)uracil. 2,5-Diamino-6-(5-phospho-D-ribosylamino)pyrimidin-4(3H)-one + H2O <=> 5-Amino-6-(5'-phosphoribosylamino)uracil + Ammonia (R03459, EC 3.5.4.26). Catalysed by diaminohydroxyphosphoribosylaminopyrimidine deaminase / 5-amino-6-(5-phosphoribosylamino)uracil reductase: B1H19_07370, B1H19_09225.
(3) 5-Amino-6-(5'-phosphoribosylamino)uracil => 5-Amino-6-(5'-phospho-D-ribitylamino)uracil. 5-Amino-6-(5'-phospho-D-ribitylamino)uracil + NADP+ <=> 5-Amino-6-(5'-phosphoribosylamino)uracil + NADPH + H+ (R03458, EC 1.1.1.193). Catalysed by diaminohydroxyphosphoribosylaminopyrimidine deaminase / 5-amino-6-(5-phosphoribosylamino)uracil reductase: B1H19_07370, B1H19_09225.
(4) 5-Amino-6-(5'-phospho-D-ribitylamino)uracil => 5-Amino-6-(1-D-ribitylamino)uracil. Reaction R07280. No gene is listed for this step.
(5) New starting compound: D-Ribulose 5-phosphate => L-3,4-Dihydroxybutan-2-one 4-phosphate. D-Ribulose 5-phosphate <=> L-3,4-Dihydroxybutan-2-one 4-phosphate + Formate (R07281, EC 4.1.99.12). Catalysed by 3,4-dihydroxy 2-butanone 4-phosphate synthase / GTP cyclohydrolase II: B1H19_07360, B1H19_09210.
(6) 5-Amino-6-(1-D-ribitylamino)uracil + L-3,4-Dihydroxybutan-2-one 4-phosphate => 6,7-Dimethyl-8-(D-ribityl)lumazine. 5-Amino-6-(1-D-ribitylamino)uracil + L-3,4-Dihydroxybutan-2-one 4-phosphate <=> 6,7-Dimethyl-8-(D-ribityl)lumazine + 2 H2O + Orthophosphate (R04457, EC 2.5.1.78). Catalysed by 6,7-dimethyl-8-ribityllumazine synthase: B1H19_09205.
(7) 6,7-Dimethyl-8-(D-ribityl)lumazine => Riboflavin. 2 6,7-Dimethyl-8-(D-ribityl)lumazine <=> Riboflavin + 5-Amino-6-(1-D-ribitylamino)uracil (R00066, EC 2.5.1.9). Catalysed by riboflavin synthase: B1H19_09220.
(8) Riboflavin => FMN. ATP + Riboflavin <=> ADP + FMN (R00549, EC 2.7.1.26). Catalysed by riboflavin kinase / FMN adenylyltransferase: B1H19_29125.
(9) FMN => FAD. ATP + FMN <=> Diphosphate + FAD (R00161, EC 2.7.7.2). Catalysed by riboflavin kinase / FMN adenylyltransferase: B1H19_29125.

## Reaction sequence 16
(1) L-Glutamine => Carbamoyl phosphate. 2 ATP + L-Glutamine + HCO3- + H2O <=> 2 ADP + Orthophosphate + L-Glutamate + Carbamoyl phosphate (R00575, EC 6.3.5.5). Catalysed by carbamoyl-phosphate synthase large subunit: carB (B1H19_09380); carbamoyl-phosphate synthase small subunit: B1H19_09385.
(2) Carbamoyl phosphate => N-Carbamoyl-L-aspartate. Carbamoyl phosphate + L-Aspartate <=> Orthophosphate + N-Carbamoyl-L-aspartate (R01397, EC 2.1.3.2). Catalysed by aspartate carbamoyltransferase catalytic subunit: B1H19_09400.
(3) N-Carbamoyl-L-aspartate => (S)-Dihydroorotate. (S)-Dihydroorotate + H2O <=> N-Carbamoyl-L-aspartate (R01993, EC 3.5.2.3). Catalysed by dihydroorotase: B1H19_09395.
(4) (S)-Dihydroorotate => Orotate. (S)-Dihydroorotate + Quinone <=> Orotate + Hydroquinone (R01868, EC 1.3.5.2). Catalysed by dihydroorotate dehydrogenase: B1H19_09375.
(5) Orotate + 5-Phospho-alpha-D-ribose 1-diphosphate => Orotidine 5'-phosphate. Orotidine 5'-phosphate + Diphosphate <=> Orotate + 5-Phospho-alpha-D-ribose 1-diphosphate (R01870, EC 2.4.2.10). Catalysed by orotate phosphoribosyltransferase: B1H19_20205, B1H19_30960.
(6) Orotidine 5'-phosphate => UMP. Orotidine 5'-phosphate <=> UMP + CO2 (R00965, EC 4.1.1.23). Catalysed by orotidine-5'-phosphate decarboxylase: B1H19_09370.

## Reaction sequence 17 (genes listed for only part of it)
(1) L-Tryptophan => L-Formylkynurenine. L-Tryptophan + Oxygen <=> L-Formylkynurenine (R00678, EC 1.13.11.11). Catalysed by tryptophan 2,3-dioxygenase: B1H19_20185.
(2) L-Formylkynurenine => L-Kynurenine. Reaction R01959. No gene is listed for this step.
(3) L-Kynurenine => 3-Hydroxy-L-kynurenine. Reaction R01960. No gene is listed for this step.
(4) 3-Hydroxy-L-kynurenine => 3-Hydroxyanthranilate. 3-Hydroxy-L-kynurenine + H2O <=> 3-Hydroxyanthranilate + L-Alanine (R02668, EC 3.7.1.3). Catalysed by kynureninase: B1H19_20180.
(5) 3-Hydroxyanthranilate => 2-Amino-3-carboxymuconate semialdehyde. Reaction R02665. No gene is listed for this step.
(6) 2-Amino-3-carboxymuconate semialdehyde => Quinolinate. Quinolinate + H2O <=> 2-Amino-3-carboxymuconate semialdehyde (R04293). Non-enzymatic.
(7) Quinolinate => Nicotinate D-ribonucleotide. Reaction R03348 (B1H19_23580), as in step 3 of reaction sequence 5.
(8) Nicotinate D-ribonucleotide => Deamino-NAD+. Reaction R03005 (B1H19_14890), as in step 4 of reaction sequence 5.
(9) Deamino-NAD+ => NAD+. Reaction R00189 (B1H19_27905), as in step 5 of reaction sequence 5. Alternatively: Reaction R00257 (B1H19_13115), as in step 5 of reaction sequence 5.

## Reaction sequence 18 (genes listed for only part of it)
(1) Sulfur-carrier protein => Adenylyl-[sulfur-carrier protein]. Reaction R07459. No gene is listed for this step.
(2) Adenylyl-[sulfur-carrier protein] => Thiocarboxy-[sulfur-carrier protein]. Reaction R07461. No gene is listed for this step.
(3) New starting compound: Glycine => Iminoglycine. Glycine + Oxygen <=> Iminoglycine + Hydrogen peroxide (R07463, EC 1.4.3.19). Catalysed by glycine oxidase: B1H19_12465, B1H19_30775.
(4) 1-Deoxy-D-xylulose 5-phosphate + Iminoglycine + Thiocarboxy-[sulfur-carrier protein] => 2-[(2R,5Z)-2-Carboxy-4-methylthiazol-5(2H)-ylidene]ethyl phosphate. 1-Deoxy-D-xylulose 5-phosphate + Iminoglycine + Thiocarboxy-[sulfur-carrier protein] <=> 2-[(2R,5Z)-2-Carboxy-4-methylthiazol-5(2H)-ylidene]ethyl phosphate + Sulfur-carrier protein + 2 H2O (R10247, EC 2.8.1.10). Catalysed by thiazole synthase: B1H19_12475.
(5) 2-[(2R,5Z)-2-Carboxy-4-methylthiazol-5(2H)-ylidene]ethyl phosphate => 2-(2-Carboxy-4-methylthiazol-5-yl)ethyl phosphate. Reaction R09977. No gene is listed for this step.
(6) New starting compound: Aminoimidazole ribotide => 4-Amino-2-methyl-5-(phosphooxymethyl)pyrimidine. Aminoimidazole ribotide + S-Adenosyl-L-methionine <=> 4-Amino-2-methyl-5-(phosphooxymethyl)pyrimidine + 5'-Deoxyadenosine + L-Methionine + Formate + CO (R03472, EC 4.1.99.17). Catalysed by phosphomethylpyrimidine synthase: B1H19_21695.
(7) 4-Amino-2-methyl-5-(phosphooxymethyl)pyrimidine => 4-Amino-5-hydroxymethyl-2-methylpyrimidine diphosphate. ATP + 4-Amino-2-methyl-5-(phosphooxymethyl)pyrimidine <=> ADP + 4-Amino-5-hydroxymethyl-2-methylpyrimidine diphosphate (R04509, EC 2.7.4.7). Catalysed by hydroxymethylpyrimidine/phosphomethylpyrimidine kinase: B1H19_28495.
(8) 4-Amino-5-hydroxymethyl-2-methylpyrimidine diphosphate + 2-(2-Carboxy-4-methylthiazol-5-yl)ethyl phosphate => Thiamin monophosphate. 4-Amino-5-hydroxymethyl-2-methylpyrimidine diphosphate + 2-(2-Carboxy-4-methylthiazol-5-yl)ethyl phosphate <=> Thiamin monophosphate + Diphosphate + CO2 (R10712, EC 2.5.1.3). Catalysed by thiamine-phosphate pyrophosphorylase: B1H19_12450.
(9) Thiamin monophosphate => Thiamin diphosphate. ATP + Thiamin monophosphate <=> ADP + Thiamin diphosphate (R00617, EC 2.7.4.16). Catalysed by thiamine-monophosphate kinase: B1H19_28490.

## Reaction sequence 19 (genes listed for only part of it)
(1) GTP => (8S)-3',8-Cyclo-7,8-dihydroguanosine 5'-triphosphate. GTP + S-Adenosyl-L-methionine + Reduced acceptor <=> (8S)-3',8-Cyclo-7,8-dihydroguanosine 5'-triphosphate + 5'-Deoxyadenosine + L-Methionine + Acceptor (R09394, EC 4.1.99.22). Catalysed by GTP 3',8-cyclase: B1H19_11195.
(2) (8S)-3',8-Cyclo-7,8-dihydroguanosine 5'-triphosphate => Precursor Z. (8S)-3',8-Cyclo-7,8-dihydroguanosine 5'-triphosphate + H2O <=> Precursor Z + Diphosphate (R11372, EC 4.6.1.17). Catalysed by cyclic pyranopterin monophosphate synthase: B1H19_17580.
(3) Precursor Z => Molybdopterin. Precursor Z + 2 Thiocarboxy-[sulfur-carrier protein] <=> Molybdopterin + 2 Sulfur-carrier protein (R09395, EC 2.8.1.12). Catalysed by molybdopterin synthase catalytic subunit: B1H19_26870.
(4) Molybdopterin => Adenylated molybdopterin. Reaction R09726. No gene is listed for this step.
(5) Adenylated molybdopterin => Molybdoenzyme molybdenum cofactor. Adenylated molybdopterin + Molybdate <=> Molybdoenzyme molybdenum cofactor + AMP + H2O (R09735, EC 2.10.1.1). Catalysed by molybdopterin molybdotransferase: B1H19_17585, B1H19_21025.

## Reaction sequence 20 (genes listed for only part of it)
(1) Tetrahydrofolate => 5,10-Methylenetetrahydrofolate. 5,10-Methylenetetrahydrofolate + Glycine + H2O <=> Tetrahydrofolate + L-Serine (R00945, EC 2.1.2.1). Catalysed by glycine hydroxymethyltransferase: glyA (B1H19_25350), B1H19_27490, B1H19_27965.
(2) 5,10-Methylenetetrahydrofolate <=> 5,10-Methenyltetrahydrofolate. 5,10-Methylenetetrahydrofolate + NADP+ <=> 5,10-Methenyltetrahydrofolate + NADPH (R01220, EC 1.5.1.5). Catalysed by methylenetetrahydrofolate dehydrogenase (NADP+) / methenyltetrahydrofolate cyclohydrolase: B1H19_25190.
(3) 5,10-Methenyltetrahydrofolate <=> 10-Formyltetrahydrofolate. 5,10-Methenyltetrahydrofolate + H2O <=> 10-Formyltetrahydrofolate + H+ (R01655, EC 3.5.4.9). Catalysed by methylenetetrahydrofolate dehydrogenase (NADP+) / methenyltetrahydrofolate cyclohydrolase: B1H19_25190.
(4) 10-Formyltetrahydrofolate => Tetrahydrofolate. Reaction R00943. No gene is listed for this step.

## Further reactions
- Malonyl-[acp] methyl ester => 3-Ketoglutaryl-[acp] methyl ester. Malonyl-[acp] methyl ester + Malonyl-[acyl-carrier protein] <=> 3-Ketoglutaryl-[acp] methyl ester + CO2 + Acyl-carrier protein (R10115, EC 2.3.1.179). Catalysed by 3-oxoacyl-[acyl-carrier-protein] synthase II: B1H19_04785, B1H19_14105.
- 3-Ketoglutaryl-[acp] methyl ester => 3-Hydroxyglutaryl-[acp] methyl ester. 3-Ketoglutaryl-[acp] methyl ester + NADPH + H+ <=> 3-Hydroxyglutaryl-[acp] methyl ester + NADP+ (R10116, EC 1.1.1.100). Catalysed by 3-oxoacyl-[acyl-carrier protein] reductase: B1H19_02530, B1H19_06310, B1H19_07485, B1H19_08435, B1H19_10260, B1H19_11275, B1H19_27050, B1H19_30905, B1H19_32160, B1H19_36920, B1H19_37115.
- Glutaryl-[acp] methyl ester => 3-Ketopimeloyl-[acp] methyl ester. Glutaryl-[acp] methyl ester + Malonyl-[acyl-carrier protein] <=> 3-Ketopimeloyl-[acp] methyl ester + CO2 + Acyl-carrier protein (R10119, EC 2.3.1.179). Catalysed by 3-oxoacyl-[acyl-carrier-protein] synthase II: B1H19_04785, B1H19_14105.
- 3-Ketopimeloyl-[acp] methyl ester => 3-Hydroxypimeloyl-[acp] methyl ester. 3-Ketopimeloyl-[acp] methyl ester + NADPH + H+ <=> 3-Hydroxypimeloyl-[acp] methyl ester + NADP+ (R10120, EC 1.1.1.100). Catalysed by 3-oxoacyl-[acyl-carrier protein] reductase: B1H19_02530, B1H19_06310, B1H19_07485, B1H19_08435, B1H19_10260, B1H19_11275, B1H19_27050, B1H19_30905, B1H19_32160, B1H19_36920, B1H19_37115.
- Demethylmenaquinol => Menaquinol. Demethylmenaquinol + S-Adenosyl-L-methionine <=> Menaquinol + S-Adenosyl-L-homocysteine (R09736, EC 2.1.1.163). Catalysed by demethylmenaquinone methyltransferase / 2-methoxy-6-polyprenyl-1,4-benzoquinol methylase: B1H19_19250.
- 4-Hydroxybenzoate + all-trans-Polyprenyl diphosphate => 4-Hydroxy-3-polyprenylbenzoate. all-trans-Polyprenyl diphosphate + 4-Hydroxybenzoate <=> 4-Hydroxy-3-polyprenylbenzoate + Diphosphate (R05000, EC 2.5.1.39). Catalysed by 4-hydroxybenzoate polyprenyltransferase: ubiA (B1H19_19460).
- 4-Hydroxy-3-polyprenylbenzoate => 2-Polyprenylphenol. 2-Polyprenylphenol + CO2 <=> 4-Hydroxy-3-polyprenylbenzoate (R04985, EC 4.1.1.98). Catalysed by 4-hydroxy-3-polyprenylbenzoate decarboxylase: B1H19_19465; flavin prenyltransferase: B1H19_19445.
- 2-Methoxy-6-all-trans-polyprenyl-1,4-benzoquinol => 5-Methoxy-2-methyl-3-(all-trans-polyprenyl)benzene-1,4-diol. S-Adenosyl-L-methionine + 2-Methoxy-6-all-trans-polyprenyl-1,4-benzoquinol <=> S-Adenosyl-L-homocysteine + 5-Methoxy-2-methyl-3-(all-trans-polyprenyl)benzene-1,4-diol (R09737, EC 2.1.1.201). Catalysed by demethylmenaquinone methyltransferase / 2-methoxy-6-polyprenyl-1,4-benzoquinol methylase: B1H19_19250.
- D-Fructose 6-phosphate => D-Mannose 6-phosphate. D-Mannose 6-phosphate <=> D-Fructose 6-phosphate (R00772, EC 5.3.1.8). Catalysed by mannose-6-phosphate isomerase: B1H19_16685.
- D-Mannose 1-phosphate => GDP-mannose. GTP + D-Mannose 1-phosphate <=> Diphosphate + GDP-mannose (R00885, EC 2.7.7.13). Catalysed by mannose-1-phosphate guanylyltransferase: B1H19_16755.
- 7,8-Dihydroneopterin => 6-(Hydroxymethyl)-7,8-dihydropterin. 7,8-Dihydroneopterin <=> Glycolaldehyde + 6-(Hydroxymethyl)-7,8-dihydropterin (R03504, EC 4.1.2.25). Catalysed by 7,8-dihydroneopterin aldolase/epimerase/oxygenase: B1H19_23465.
- 6-(Hydroxymethyl)-7,8-dihydropterin => Dihydropteroate. 6-(Hydroxymethyl)-7,8-dihydropterin + 4-Aminobenzoate <=> Dihydropteroate + H2O (R03066, EC 2.5.1.15). Catalysed by dihydropteroate synthase: B1H19_23455, B1H19_26585.
- 6-Hydroxymethyl-7,8-dihydropterin diphosphate => Dihydropteroate. 6-Hydroxymethyl-7,8-dihydropterin diphosphate + 4-Aminobenzoate <=> Diphosphate + Dihydropteroate (R03067, EC 2.5.1.15). Catalysed by dihydropteroate synthase: B1H19_23455, B1H19_26585.
- Dihydropteroate => Dihydrofolate. ATP + Dihydropteroate + L-Glutamate <=> ADP + Orthophosphate + Dihydrofolate (R02237, EC 6.3.2.12, 6.3.2.17). Catalysed by dihydrofolate synthase / folylpolyglutamate synthase: B1H19_15005.
- D-Glucose 1-phosphate => UDP-glucose. UTP + D-Glucose 1-phosphate <=> Diphosphate + UDP-glucose (R00289, EC 2.7.7.9). Catalysed by UTP--glucose-1-phosphate uridylyltransferase: B1H19_17590.
- UDP-glucose => UDP-glucuronate. UDP-glucose + H2O + 2 NAD+ <=> UDP-glucuronate + 2 NADH + 2 H+ (R00286, EC 1.1.1.22). Catalysed by UDPglucose 6-dehydrogenase: B1H19_16885, B1H19_28705.
- 2-Oxo-3-hydroxy-4-phosphobutanoate <=> O-Phospho-4-hydroxy-L-threonine. O-Phospho-4-hydroxy-L-threonine + 2-Oxoglutarate <=> 2-Oxo-3-hydroxy-4-phosphobutanoate + L-Glutamate (R05085, EC 2.6.1.52). Catalysed by phosphoserine aminotransferase: B1H19_24740.
- Pyridoxine phosphate => Pyridoxal phosphate. Pyridoxine phosphate + Oxygen <=> Hydrogen peroxide + Pyridoxal phosphate (R00278, EC 1.4.3.5). Catalysed by pyridoxamine 5'-phosphate oxidase: B1H19_07945, B1H19_18105, B1H19_24850.
- (2S)-2-Phospholactate => (2S)-Lactyl-2-diphospho-5'-guanosine. (2S)-2-Phospholactate + GTP <=> (2S)-Lactyl-2-diphospho-5'-guanosine + Diphosphate (R09397, EC 2.7.7.68). Catalysed by 2-phospho-L-lactate/phosphoenolpyruvate guanylyltransferase: B1H19_28460.
- (2S)-Lactyl-2-diphospho-5'-guanosine + 7,8-Didemethyl-8-hydroxy-5-deazariboflavin => Coenzyme F420-0. 7,8-Didemethyl-8-hydroxy-5-deazariboflavin + (2S)-Lactyl-2-diphospho-5'-guanosine <=> Coenzyme F420-0 + GMP (R09398, EC 2.7.8.28). Catalysed by LPPG:FO 2-phospho-L-lactate transferase: B1H19_16740.
- 3-Aminopropanal => beta-Alanine. 3-Aminopropanal + NAD+ + H2O <=> beta-Alanine + NADH + H+ (R00904, EC 1.2.1.3). Catalysed by aldehyde dehydrogenase (NAD+): B1H19_10560, B1H19_13455, B1H19_23315, B1H19_25715, B1H19_33140.
- 8-Amino-7-(carboxyamino)nonanoate => Dethiobiotin. 8-Amino-7-(carboxyamino)nonanoate + ATP <=> Dethiobiotin + ADP + Orthophosphate (R12934, EC 6.3.3.3). Catalysed by dethiobiotin synthetase: B1H19_36695.
- L-Glutamate => gamma-L-Glutamyl-L-cysteine. ATP + L-Glutamate + L-Cysteine <=> ADP + Orthophosphate + gamma-L-Glutamyl-L-cysteine (R00894, EC 6.3.2.2). Catalysed by glutamate---cysteine ligase: B1H19_34885.
- D-Ribose 5-phosphate + D-Glyceraldehyde 3-phosphate + L-Glutamine => Pyridoxal phosphate. D-Ribose 5-phosphate + D-Glyceraldehyde 3-phosphate + L-Glutamine <=> Pyridoxal phosphate + L-Glutamate + 3 H2O + Orthophosphate (R10089, EC 4.3.3.6). Catalysed by pyridoxal 5'-phosphate synthase pdxS subunit: B1H19_09575; pyridoxal 5'-phosphate synthase pdxT subunit: B1H19_09570.
- 7,8-Dihydroneopterin 3'-triphosphate => 7,8-Dihydroneopterin. 7,8-Dihydroneopterin 3'-triphosphate + 3 H2O <=> 7,8-Dihydroneopterin + 3 Orthophosphate (R04620, EC 3.1.3.1). Catalysed by alkaline phosphatase D: B1H19_12250, B1H19_36580.
- Chorismate => 4-Amino-4-deoxychorismate. Chorismate + L-Glutamine <=> 4-Amino-4-deoxychorismate + L-Glutamate (R01716, EC 2.6.1.85). Catalysed by para-aminobenzoate synthetase component II: B1H19_21275; para-aminobenzoate synthetase component I: B1H19_09700; para-aminobenzoate synthetase: B1H19_33025.
- Phylloquinone => Phylloquinol. Phylloquinone + NADH + H+ <=> Phylloquinol + NAD+ (R03816, EC 1.6.5.2). Catalysed by NAD(P)H dehydrogenase (quinone): B1H19_10390, B1H19_22080; NAD(P)H dehydrogenase (quinone): B1H19_23335; NAD(P)H dehydrogenase (quinone): B1H19_23375.
- Heme => Heme O. Heme + H2O + trans,trans-Farnesyl diphosphate <=> Heme O + Diphosphate (R07411, EC 2.5.1.141). Catalysed by heme o synthase: B1H19_11605.
- Heme O => Heme A. Heme O + H2O + 2 Acceptor <=> Heme A + 2 Reduced acceptor (R07412, EC 1.17.99.9). Catalysed by heme a synthase: B1H19_11590.
- GTP => 7,8-Dihydroneopterin 3'-triphosphate. GTP + H2O <=> 7,8-Dihydroneopterin 3'-triphosphate + Formate (R00424, EC 3.5.4.16). Catalysed by GTP cyclohydrolase IA: B1H19_23440.
- 4-Methyl-5-(2-phosphooxyethyl)thiazole + 4-Amino-5-hydroxymethyl-2-methylpyrimidine diphosphate => Thiamin monophosphate. 4-Amino-5-hydroxymethyl-2-methylpyrimidine diphosphate + 4-Methyl-5-(2-phosphooxyethyl)thiazole <=> Diphosphate + Thiamin monophosphate (R03223, EC 2.5.1.3). Catalysed by thiamine-phosphate pyrophosphorylase: B1H19_12450.
- Menaquinone => Menaquinol. Menaquinone + H+ + NADH <=> Menaquinol + NAD+ (R02964, EC 1.6.5.2). Catalysed by NAD(P)H dehydrogenase (quinone): B1H19_10390, B1H19_22080; NAD(P)H dehydrogenase (quinone): B1H19_23335; NAD(P)H dehydrogenase (quinone): B1H19_23375.
- NAD+ => NADP+. ATP + NAD+ <=> ADP + NADP+ (R00104, EC 2.7.1.23). Catalysed by NAD+ kinase: B1H19_02355, B1H19_10940.
- Tetrahydrofolate <=> THF-L-glutamate. ATP + Tetrahydrofolate + L-Glutamate <=> ADP + Orthophosphate + THF-L-glutamate (R00942, EC 6.3.2.17). Catalysed by dihydrofolate synthase / folylpolyglutamate synthase: B1H19_15005.
- 4-Amino-5-hydroxymethyl-2-methylpyrimidine => 4-Amino-2-methyl-5-(phosphooxymethyl)pyrimidine. ATP + 4-Amino-5-hydroxymethyl-2-methylpyrimidine <=> ADP + 4-Amino-2-methyl-5-(phosphooxymethyl)pyrimidine (R03471, EC 2.7.1.49). Catalysed by hydroxymethylpyrimidine/phosphomethylpyrimidine kinase: B1H19_28495.
- Enzyme N6-(dihydrolipoyl)lysine <=> Enzyme N6-(lipoyl)lysine. Enzyme N6-(dihydrolipoyl)lysine + NAD+ <=> Enzyme N6-(lipoyl)lysine + NADH + H+ (R07618, EC 1.8.1.4). Catalysed by dihydrolipoyl dehydrogenase: B1H19_12805.
- L-Methionine => S-Adenosyl-L-methionine. Orthophosphate + Diphosphate + S-Adenosyl-L-methionine <=> ATP + L-Methionine + H2O (R00177, EC 2.5.1.6). Catalysed by S-adenosylmethionine synthetase: B1H19_09345.
- Nicotinamide => Nicotinate. Nicotinamide + H2O <=> Nicotinate + Ammonia (R01268, EC 3.5.1.19). Catalysed by nicotinamidase/pyrazinamidase: B1H19_16170.
- Nicotinate => Nicotinate D-ribonucleotide. Nicotinate D-ribonucleotide + Diphosphate + ADP + Orthophosphate <=> Nicotinate + 5-Phospho-alpha-D-ribose 1-diphosphate + ATP + H2O + H+ (R01724, EC 6.3.4.21). Catalysed by nicotinate phosphoribosyltransferase: B1H19_03555, B1H19_16165.
- Cob(I)alamin => Cobamide coenzyme. ATP + Cob(I)alamin <=> Triphosphate + Cobamide coenzyme (R01492, EC 2.5.1.17). Catalysed by cob(I)alamin adenosyltransferase: B1H19_27560; cob(I)alamin adenosyltransferase: B1H19_11380.
- 3-(4-Hydroxyphenyl)pyruvate => Homogentisate. 3-(4-Hydroxyphenyl)pyruvate + Oxygen <=> Homogentisate + CO2 (R02521, EC 1.13.11.27). Catalysed by 4-hydroxyphenylpyruvate dioxygenase: B1H19_16220.
- L-Cysteine => [Enzyme]-S-sulfanylcysteine. [Enzyme]-cysteine + L-Cysteine <=> [Enzyme]-S-sulfanylcysteine + L-Alanine (R07460, EC 2.8.1.7). Catalysed by cysteine desulfurase: B1H19_12680, B1H19_28060.
- Octanoic acid => [Lipoyl-carrier protein E2]-N6-octanoyl-L-lysine. ATP + Octanoic acid + Lipoyl-carrier protein E2 <=> [Lipoyl-carrier protein E2]-N6-octanoyl-L-lysine + AMP + Diphosphate (R12429, EC 6.3.1.20). Catalysed by lipoate---protein ligase: B1H19_32320.
- THF-polyglutamate <=> THF-polyglutamate. ATP + THF-polyglutamate(n) + L-Glutamate <=> ADP + Orthophosphate + THF-polyglutamate(n+1) (R04241, EC 6.3.2.17). Catalysed by dihydrofolate synthase / folylpolyglutamate synthase: B1H19_15005.

## Other genes on the map
- B1H19_23470: 2-amino-4-hydroxy-6-hydroxymethyldihydropteridine diphosphokinase [K00950; EC 2.7.6.3]

Name of this pathway: Biosynthesis of cofactors - Streptomyces gilvosporeus
KEGG pathway sgv01240

## Modules complete in this genome
- Adenine ribonucleotide biosynthesis, IMP => ADP,ATP (M00049)
- Pyrimidine ribonucleotide biosynthesis, UMP => UDP/UTP,CDP/CTP (M00052)
- NAD biosynthesis, aspartate => quinolinate => NAD (M00115)
- Pantothenate biosynthesis, valine/L-aspartate => pantothenate (M00119)
- Coenzyme A biosynthesis, pantothenate => CoA (M00120)
- Heme biosynthesis, plants and bacteria, glutamate => heme (M00121)
- Cobalamin biosynthesis, cobyrinate a,c-diamide => cobalamin (M00122)
- Biotin biosynthesis, pimeloyl-ACP/CoA => biotin (M00123)
- Siroheme biosynthesis, glutamyl-tRNA => siroheme (M00846)
- Lipoic acid biosynthesis, plants and bacteria, octanoyl-ACP => dihydrolipoyl-E2/H (M00881)
- Heme biosynthesis, bacteria, glutamyl-tRNA => coproporphyrin III => heme (M00926)
- Pyridoxal phosphate biosynthesis, R5P + glyceraldehyde-3P + glutamine => pyridoxal-P (M00916)
- Menaquinone biosynthesis, futalosine pathway (M00930)
